ecHuman-isozyme (HanhanXioyoge/ECOMAP): Transport (part 36 of 42)
Organism: Homo sapiens
8982 reactions and 651 genes.
The model file names no subsystems; reactions are grouped by the subsystem or pathway that their identifiers have in BiGG, VMH, KEGG or MetaCyc, so a group may be only a fragment of its pathway.

7984. Transport of HisAsp, Extracellular (MAR10821_EXP_1)
   H+ [extracellular] + Histidyl-Aspartate [extracellular] → H+ [cytosol] + Histidyl-Aspartate [cytosol]
   Genes: SLC15A1

7985. Transport of HisAsp, Extracellular (reversible) (MAR10821_REV_EXP_1)
   H+ [cytosol] + Histidyl-Aspartate [cytosol] → H+ [extracellular] + Histidyl-Aspartate [extracellular]
   Genes: SLC15A1

7986. Transport of HisAsp, Extracellular (MAR10821_EXP_2)
   H+ [extracellular] + Histidyl-Aspartate [extracellular] → H+ [cytosol] + Histidyl-Aspartate [cytosol]
   Genes: SLC15A2

7987. Transport of HisAsp, Extracellular (reversible) (MAR10821_REV_EXP_2)
   H+ [cytosol] + Histidyl-Aspartate [cytosol] → H+ [extracellular] + Histidyl-Aspartate [extracellular]
   Genes: SLC15A2

7988. Transport of HisCysCys, Extracellular (MAR10822_EXP_1)
   H+ [extracellular] + Histidyl-Cystyl-Cysteine [extracellular] → H+ [cytosol] + Histidyl-Cystyl-Cysteine [cytosol]
   Genes: SLC15A1

7989. Transport of HisCysCys, Extracellular (reversible) (MAR10822_REV_EXP_1)
   H+ [cytosol] + Histidyl-Cystyl-Cysteine [cytosol] → H+ [extracellular] + Histidyl-Cystyl-Cysteine [extracellular]
   Genes: SLC15A1

7990. Transport of HisCysCys, Extracellular (MAR10822_EXP_2)
   H+ [extracellular] + Histidyl-Cystyl-Cysteine [extracellular] → H+ [cytosol] + Histidyl-Cystyl-Cysteine [cytosol]
   Genes: SLC15A2

7991. Transport of HisCysCys, Extracellular (reversible) (MAR10822_REV_EXP_2)
   H+ [cytosol] + Histidyl-Cystyl-Cysteine [cytosol] → H+ [extracellular] + Histidyl-Cystyl-Cysteine [extracellular]
   Genes: SLC15A2

7992. Transport of HisGlnAla, Extracellular (MAR10823_EXP_1)
   H+ [extracellular] + Histidyl-Glutaminyl-Alanine [extracellular] → H+ [cytosol] + Histidyl-Glutaminyl-Alanine [cytosol]
   Genes: SLC15A1

7993. Transport of HisGlnAla, Extracellular (reversible) (MAR10823_REV_EXP_1)
   H+ [cytosol] + Histidyl-Glutaminyl-Alanine [cytosol] → H+ [extracellular] + Histidyl-Glutaminyl-Alanine [extracellular]
   Genes: SLC15A1

7994. Transport of HisGlnAla, Extracellular (MAR10823_EXP_2)
   H+ [extracellular] + Histidyl-Glutaminyl-Alanine [extracellular] → H+ [cytosol] + Histidyl-Glutaminyl-Alanine [cytosol]
   Genes: SLC15A2

7995. Transport of HisGlnAla, Extracellular (reversible) (MAR10823_REV_EXP_2)
   H+ [cytosol] + Histidyl-Glutaminyl-Alanine [cytosol] → H+ [extracellular] + Histidyl-Glutaminyl-Alanine [extracellular]
   Genes: SLC15A2

7996. Transport of HisGlu, Extracellular (MAR10824_EXP_1)
   H+ [extracellular] + Histidyl-Glutamate [extracellular] → H+ [cytosol] + Histidyl-Glutamate [cytosol]
   Genes: SLC15A1

7997. Transport of HisGlu, Extracellular (reversible) (MAR10824_REV_EXP_1)
   H+ [cytosol] + Histidyl-Glutamate [cytosol] → H+ [extracellular] + Histidyl-Glutamate [extracellular]
   Genes: SLC15A1

7998. Transport of HisGlu, Extracellular (MAR10824_EXP_2)
   H+ [extracellular] + Histidyl-Glutamate [extracellular] → H+ [cytosol] + Histidyl-Glutamate [cytosol]
   Genes: SLC15A2

7999. Transport of HisGlu, Extracellular (reversible) (MAR10824_REV_EXP_2)
   H+ [cytosol] + Histidyl-Glutamate [cytosol] → H+ [extracellular] + Histidyl-Glutamate [extracellular]
   Genes: SLC15A2

8000. Transport of HisGluGln, Extracellular (MAR10825_EXP_1)
   H+ [extracellular] + Histidyl-Glutamyl-Glutamine [extracellular] → H+ [cytosol] + Histidyl-Glutamyl-Glutamine [cytosol]
   Genes: SLC15A1

8001. Transport of HisGluGln, Extracellular (reversible) (MAR10825_REV_EXP_1)
   H+ [cytosol] + Histidyl-Glutamyl-Glutamine [cytosol] → H+ [extracellular] + Histidyl-Glutamyl-Glutamine [extracellular]
   Genes: SLC15A1

8002. Transport of HisGluGln, Extracellular (MAR10825_EXP_2)
   H+ [extracellular] + Histidyl-Glutamyl-Glutamine [extracellular] → H+ [cytosol] + Histidyl-Glutamyl-Glutamine [cytosol]
   Genes: SLC15A2

8003. Transport of HisGluGln, Extracellular (reversible) (MAR10825_REV_EXP_2)
   H+ [cytosol] + Histidyl-Glutamyl-Glutamine [cytosol] → H+ [extracellular] + Histidyl-Glutamyl-Glutamine [extracellular]
   Genes: SLC15A2

8004. Transport of HisGlyLys, Extracellular (MAR10826_EXP_1)
   H+ [extracellular] + Histidyl-Lysyl-Lysine [extracellular] → H+ [cytosol] + Histidyl-Lysyl-Lysine [cytosol]
   Genes: SLC15A1

8005. Transport of HisGlyLys, Extracellular (reversible) (MAR10826_REV_EXP_1)
   H+ [cytosol] + Histidyl-Lysyl-Lysine [cytosol] → H+ [extracellular] + Histidyl-Lysyl-Lysine [extracellular]
   Genes: SLC15A1

8006. Transport of HisGlyLys, Extracellular (MAR10826_EXP_2)
   H+ [extracellular] + Histidyl-Lysyl-Lysine [extracellular] → H+ [cytosol] + Histidyl-Lysyl-Lysine [cytosol]
   Genes: SLC15A2

8007. Transport of HisGlyLys, Extracellular (reversible) (MAR10826_REV_EXP_2)
   H+ [cytosol] + Histidyl-Lysyl-Lysine [cytosol] → H+ [extracellular] + Histidyl-Lysyl-Lysine [extracellular]
   Genes: SLC15A2

8008. Transport of HisHisLys, Extracellular (MAR10827_EXP_1)
   H+ [extracellular] + Histidyl-Histidyl-Lysine [extracellular] → H+ [cytosol] + Histidyl-Histidyl-Lysine [cytosol]
   Genes: SLC15A1

8009. Transport of HisHisLys, Extracellular (reversible) (MAR10827_REV_EXP_1)
   H+ [cytosol] + Histidyl-Histidyl-Lysine [cytosol] → H+ [extracellular] + Histidyl-Histidyl-Lysine [extracellular]
   Genes: SLC15A1

8010. Transport of HisHisLys, Extracellular (MAR10827_EXP_2)
   H+ [extracellular] + Histidyl-Histidyl-Lysine [extracellular] → H+ [cytosol] + Histidyl-Histidyl-Lysine [cytosol]
   Genes: SLC15A2

8011. Transport of HisHisLys, Extracellular (reversible) (MAR10827_REV_EXP_2)
   H+ [cytosol] + Histidyl-Histidyl-Lysine [cytosol] → H+ [extracellular] + Histidyl-Histidyl-Lysine [extracellular]
   Genes: SLC15A2

8012. Transport of HisLysAla, Extracellular (MAR10828_EXP_1)
   H+ [extracellular] + Histidyl-Lysyl-Alanine [extracellular] → H+ [cytosol] + Histidyl-Lysyl-Alanine [cytosol]
   Genes: SLC15A1

8013. Transport of HisLysAla, Extracellular (reversible) (MAR10828_REV_EXP_1)
   H+ [cytosol] + Histidyl-Lysyl-Alanine [cytosol] → H+ [extracellular] + Histidyl-Lysyl-Alanine [extracellular]
   Genes: SLC15A1

8014. Transport of HisLysAla, Extracellular (MAR10828_EXP_2)
   H+ [extracellular] + Histidyl-Lysyl-Alanine [extracellular] → H+ [cytosol] + Histidyl-Lysyl-Alanine [cytosol]
   Genes: SLC15A2

8015. Transport of HisLysAla, Extracellular (reversible) (MAR10828_REV_EXP_2)
   H+ [cytosol] + Histidyl-Lysyl-Alanine [cytosol] → H+ [extracellular] + Histidyl-Lysyl-Alanine [extracellular]
   Genes: SLC15A2

8016. Transport of HisLysGlu, Extracellular (MAR10829_EXP_1)
   H+ [extracellular] + Histidyl-Lysyl-Glutamate [extracellular] → H+ [cytosol] + Histidyl-Lysyl-Glutamate [cytosol]
   Genes: SLC15A1

8017. Transport of HisLysGlu, Extracellular (reversible) (MAR10829_REV_EXP_1)
   H+ [cytosol] + Histidyl-Lysyl-Glutamate [cytosol] → H+ [extracellular] + Histidyl-Lysyl-Glutamate [extracellular]
   Genes: SLC15A1

8018. Transport of HisLysGlu, Extracellular (MAR10829_EXP_2)
   H+ [extracellular] + Histidyl-Lysyl-Glutamate [extracellular] → H+ [cytosol] + Histidyl-Lysyl-Glutamate [cytosol]
   Genes: SLC15A2

8019. Transport of HisLysGlu, Extracellular (reversible) (MAR10829_REV_EXP_2)
   H+ [cytosol] + Histidyl-Lysyl-Glutamate [cytosol] → H+ [extracellular] + Histidyl-Lysyl-Glutamate [extracellular]
   Genes: SLC15A2

8020. Transport of HisLysIle, Extracellular (MAR10830_EXP_1)
   H+ [extracellular] + Histidyl-Lysyl-Isoleucine [extracellular] → H+ [cytosol] + Histidyl-Lysyl-Isoleucine [cytosol]
   Genes: SLC15A1

8021. Transport of HisLysIle, Extracellular (reversible) (MAR10830_REV_EXP_1)
   H+ [cytosol] + Histidyl-Lysyl-Isoleucine [cytosol] → H+ [extracellular] + Histidyl-Lysyl-Isoleucine [extracellular]
   Genes: SLC15A1

8022. Transport of HisLysIle, Extracellular (MAR10830_EXP_2)
   H+ [extracellular] + Histidyl-Lysyl-Isoleucine [extracellular] → H+ [cytosol] + Histidyl-Lysyl-Isoleucine [cytosol]
   Genes: SLC15A2

8023. Transport of HisLysIle, Extracellular (reversible) (MAR10830_REV_EXP_2)
   H+ [cytosol] + Histidyl-Lysyl-Isoleucine [cytosol] → H+ [extracellular] + Histidyl-Lysyl-Isoleucine [extracellular]
   Genes: SLC15A2

8024. Transport of HisLysThr, Extracellular (MAR10831_EXP_1)
   H+ [extracellular] + Histidyl-Lysyl-Threonine [extracellular] → H+ [cytosol] + Histidyl-Lysyl-Threonine [cytosol]
   Genes: SLC15A1

8025. Transport of HisLysThr, Extracellular (reversible) (MAR10831_REV_EXP_1)
   H+ [cytosol] + Histidyl-Lysyl-Threonine [cytosol] → H+ [extracellular] + Histidyl-Lysyl-Threonine [extracellular]
   Genes: SLC15A1

8026. Transport of HisLysThr, Extracellular (MAR10831_EXP_2)
   H+ [extracellular] + Histidyl-Lysyl-Threonine [extracellular] → H+ [cytosol] + Histidyl-Lysyl-Threonine [cytosol]
   Genes: SLC15A2

8027. Transport of HisLysThr, Extracellular (reversible) (MAR10831_REV_EXP_2)
   H+ [cytosol] + Histidyl-Lysyl-Threonine [cytosol] → H+ [extracellular] + Histidyl-Lysyl-Threonine [extracellular]
   Genes: SLC15A2

8028. Transport of HisLysVal, Extracellular (MAR10832_EXP_1)
   H+ [extracellular] + Histidyl-Lysyl-Valine [extracellular] → H+ [cytosol] + Histidyl-Lysyl-Valine [cytosol]
   Genes: SLC15A1

8029. Transport of HisLysVal, Extracellular (reversible) (MAR10832_REV_EXP_1)
   H+ [cytosol] + Histidyl-Lysyl-Valine [cytosol] → H+ [extracellular] + Histidyl-Lysyl-Valine [extracellular]
   Genes: SLC15A1

8030. Transport of HisLysVal, Extracellular (MAR10832_EXP_2)
   H+ [extracellular] + Histidyl-Lysyl-Valine [extracellular] → H+ [cytosol] + Histidyl-Lysyl-Valine [cytosol]
   Genes: SLC15A2

8031. Transport of HisLysVal, Extracellular (reversible) (MAR10832_REV_EXP_2)
   H+ [cytosol] + Histidyl-Lysyl-Valine [cytosol] → H+ [extracellular] + Histidyl-Lysyl-Valine [extracellular]
   Genes: SLC15A2

8032. Transport of HisMet, Extracellular (MAR10833_EXP_1)
   H+ [extracellular] + Histidyl-Methionine [extracellular] → H+ [cytosol] + Histidyl-Methionine [cytosol]
   Genes: SLC15A1

8033. Transport of HisMet, Extracellular (reversible) (MAR10833_REV_EXP_1)
   H+ [cytosol] + Histidyl-Methionine [cytosol] → H+ [extracellular] + Histidyl-Methionine [extracellular]
   Genes: SLC15A1

8034. Transport of HisMet, Extracellular (MAR10833_EXP_2)
   H+ [extracellular] + Histidyl-Methionine [extracellular] → H+ [cytosol] + Histidyl-Methionine [cytosol]
   Genes: SLC15A2

8035. Transport of HisMet, Extracellular (reversible) (MAR10833_REV_EXP_2)
   H+ [cytosol] + Histidyl-Methionine [cytosol] → H+ [extracellular] + Histidyl-Methionine [extracellular]
   Genes: SLC15A2

8036. Transport of HisMetGln, Extracellular (MAR10834_EXP_1)
   H+ [extracellular] + Histidyl-Methionyl-Glutamine [extracellular] → H+ [cytosol] + Histidyl-Methionyl-Glutamine [cytosol]
   Genes: SLC15A1

8037. Transport of HisMetGln, Extracellular (reversible) (MAR10834_REV_EXP_1)
   H+ [cytosol] + Histidyl-Methionyl-Glutamine [cytosol] → H+ [extracellular] + Histidyl-Methionyl-Glutamine [extracellular]
   Genes: SLC15A1

8038. Transport of HisMetGln, Extracellular (MAR10834_EXP_2)
   H+ [extracellular] + Histidyl-Methionyl-Glutamine [extracellular] → H+ [cytosol] + Histidyl-Methionyl-Glutamine [cytosol]
   Genes: SLC15A2

8039. Transport of HisMetGln, Extracellular (reversible) (MAR10834_REV_EXP_2)
   H+ [cytosol] + Histidyl-Methionyl-Glutamine [cytosol] → H+ [extracellular] + Histidyl-Methionyl-Glutamine [extracellular]
   Genes: SLC15A2

8040. Transport of HisPheArg, Extracellular (MAR10835_EXP_1)
   H+ [extracellular] + Histidyl-Phenylalanyl-Arginine [extracellular] → H+ [cytosol] + Histidyl-Phenylalanyl-Arginine [cytosol]
   Genes: SLC15A1

8041. Transport of HisPheArg, Extracellular (reversible) (MAR10835_REV_EXP_1)
   H+ [cytosol] + Histidyl-Phenylalanyl-Arginine [cytosol] → H+ [extracellular] + Histidyl-Phenylalanyl-Arginine [extracellular]
   Genes: SLC15A1

8042. Transport of HisPheArg, Extracellular (MAR10835_EXP_2)
   H+ [extracellular] + Histidyl-Phenylalanyl-Arginine [extracellular] → H+ [cytosol] + Histidyl-Phenylalanyl-Arginine [cytosol]
   Genes: SLC15A2

8043. Transport of HisPheArg, Extracellular (reversible) (MAR10835_REV_EXP_2)
   H+ [cytosol] + Histidyl-Phenylalanyl-Arginine [cytosol] → H+ [extracellular] + Histidyl-Phenylalanyl-Arginine [extracellular]
   Genes: SLC15A2

8044. Transport of HisProLys, Extracellular (MAR10836_EXP_1)
   H+ [extracellular] + Histidyl-Prolyl-Lysine [extracellular] → H+ [cytosol] + Histidyl-Prolyl-Lysine [cytosol]
   Genes: SLC15A1

8045. Transport of HisProLys, Extracellular (reversible) (MAR10836_REV_EXP_1)
   H+ [cytosol] + Histidyl-Prolyl-Lysine [cytosol] → H+ [extracellular] + Histidyl-Prolyl-Lysine [extracellular]
   Genes: SLC15A1

8046. Transport of HisProLys, Extracellular (MAR10836_EXP_2)
   H+ [extracellular] + Histidyl-Prolyl-Lysine [extracellular] → H+ [cytosol] + Histidyl-Prolyl-Lysine [cytosol]
   Genes: SLC15A2

8047. Transport of HisProLys, Extracellular (reversible) (MAR10836_REV_EXP_2)
   H+ [cytosol] + Histidyl-Prolyl-Lysine [cytosol] → H+ [extracellular] + Histidyl-Prolyl-Lysine [extracellular]
   Genes: SLC15A2

8048. Transport of HisTrpHis, Extracellular (MAR10837_EXP_1)
   H+ [extracellular] + Histidyl-Tryptophanyl-Histidine [extracellular] → H+ [cytosol] + Histidyl-Tryptophanyl-Histidine [cytosol]
   Genes: SLC15A1

8049. Transport of HisTrpHis, Extracellular (reversible) (MAR10837_REV_EXP_1)
   H+ [cytosol] + Histidyl-Tryptophanyl-Histidine [cytosol] → H+ [extracellular] + Histidyl-Tryptophanyl-Histidine [extracellular]
   Genes: SLC15A1

8050. Transport of HisTrpHis, Extracellular (MAR10837_EXP_2)
   H+ [extracellular] + Histidyl-Tryptophanyl-Histidine [extracellular] → H+ [cytosol] + Histidyl-Tryptophanyl-Histidine [cytosol]
   Genes: SLC15A2

8051. Transport of HisTrpHis, Extracellular (reversible) (MAR10837_REV_EXP_2)
   H+ [cytosol] + Histidyl-Tryptophanyl-Histidine [cytosol] → H+ [extracellular] + Histidyl-Tryptophanyl-Histidine [extracellular]
   Genes: SLC15A2

8052. Transport of IleArgIle, Extracellular (MAR10838_EXP_1)
   H+ [extracellular] + Isoleucyl-Arginyl-Isoleucine [extracellular] → H+ [cytosol] + Isoleucyl-Arginyl-Isoleucine [cytosol]
   Genes: SLC15A1

8053. Transport of IleArgIle, Extracellular (reversible) (MAR10838_REV_EXP_1)
   H+ [cytosol] + Isoleucyl-Arginyl-Isoleucine [cytosol] → H+ [extracellular] + Isoleucyl-Arginyl-Isoleucine [extracellular]
   Genes: SLC15A1

8054. Transport of IleArgIle, Extracellular (MAR10838_EXP_2)
   H+ [extracellular] + Isoleucyl-Arginyl-Isoleucine [extracellular] → H+ [cytosol] + Isoleucyl-Arginyl-Isoleucine [cytosol]
   Genes: SLC15A2

8055. Transport of IleArgIle, Extracellular (reversible) (MAR10838_REV_EXP_2)
   H+ [cytosol] + Isoleucyl-Arginyl-Isoleucine [cytosol] → H+ [extracellular] + Isoleucyl-Arginyl-Isoleucine [extracellular]
   Genes: SLC15A2

8056. Transport of IleAsnHis, Extracellular (MAR10839_EXP_1)
   H+ [extracellular] + Isoleucyl-Asparaginyl-Histidine [extracellular] → H+ [cytosol] + Isoleucyl-Asparaginyl-Histidine [cytosol]
   Genes: SLC15A1

8057. Transport of IleAsnHis, Extracellular (reversible) (MAR10839_REV_EXP_1)
   H+ [cytosol] + Isoleucyl-Asparaginyl-Histidine [cytosol] → H+ [extracellular] + Isoleucyl-Asparaginyl-Histidine [extracellular]
   Genes: SLC15A1

8058. Transport of IleAsnHis, Extracellular (MAR10839_EXP_2)
   H+ [extracellular] + Isoleucyl-Asparaginyl-Histidine [extracellular] → H+ [cytosol] + Isoleucyl-Asparaginyl-Histidine [cytosol]
   Genes: SLC15A2

8059. Transport of IleAsnHis, Extracellular (reversible) (MAR10839_REV_EXP_2)
   H+ [cytosol] + Isoleucyl-Asparaginyl-Histidine [cytosol] → H+ [extracellular] + Isoleucyl-Asparaginyl-Histidine [extracellular]
   Genes: SLC15A2

8060. Transport of IleAsp, Extracellular (MAR10840_EXP_1)
   H+ [extracellular] + Isolecyl-Aspartate [extracellular] → H+ [cytosol] + Isolecyl-Aspartate [cytosol]
   Genes: SLC15A1

8061. Transport of IleAsp, Extracellular (reversible) (MAR10840_REV_EXP_1)
   H+ [cytosol] + Isolecyl-Aspartate [cytosol] → H+ [extracellular] + Isolecyl-Aspartate [extracellular]
   Genes: SLC15A1

8062. Transport of IleAsp, Extracellular (MAR10840_EXP_2)
   H+ [extracellular] + Isolecyl-Aspartate [extracellular] → H+ [cytosol] + Isolecyl-Aspartate [cytosol]
   Genes: SLC15A2

8063. Transport of IleAsp, Extracellular (reversible) (MAR10840_REV_EXP_2)
   H+ [cytosol] + Isolecyl-Aspartate [cytosol] → H+ [extracellular] + Isolecyl-Aspartate [extracellular]
   Genes: SLC15A2

8064. Transport of IleGlnGlu, Extracellular (MAR10841_EXP_1)
   H+ [extracellular] + Isolecyl-Glutaminyl-Glutamate [extracellular] → H+ [cytosol] + Isolecyl-Glutaminyl-Glutamate [cytosol]
   Genes: SLC15A1

8065. Transport of IleGlnGlu, Extracellular (reversible) (MAR10841_REV_EXP_1)
   H+ [cytosol] + Isolecyl-Glutaminyl-Glutamate [cytosol] → H+ [extracellular] + Isolecyl-Glutaminyl-Glutamate [extracellular]
   Genes: SLC15A1

8066. Transport of IleGlnGlu, Extracellular (MAR10841_EXP_2)
   H+ [extracellular] + Isolecyl-Glutaminyl-Glutamate [extracellular] → H+ [cytosol] + Isolecyl-Glutaminyl-Glutamate [cytosol]
   Genes: SLC15A2

8067. Transport of IleGlnGlu, Extracellular (reversible) (MAR10841_REV_EXP_2)
   H+ [cytosol] + Isolecyl-Glutaminyl-Glutamate [cytosol] → H+ [extracellular] + Isolecyl-Glutaminyl-Glutamate [extracellular]
   Genes: SLC15A2

8068. Transport of IleGlyArg, Extracellular (MAR10842_EXP_1)
   H+ [extracellular] + Isolecyl-Glycyl-Arginine [extracellular] → H+ [cytosol] + Isolecyl-Glycyl-Arginine [cytosol]
   Genes: SLC15A1

8069. Transport of IleGlyArg, Extracellular (reversible) (MAR10842_REV_EXP_1)
   H+ [cytosol] + Isolecyl-Glycyl-Arginine [cytosol] → H+ [extracellular] + Isolecyl-Glycyl-Arginine [extracellular]
   Genes: SLC15A1

8070. Transport of IleGlyArg, Extracellular (MAR10842_EXP_2)
   H+ [extracellular] + Isolecyl-Glycyl-Arginine [extracellular] → H+ [cytosol] + Isolecyl-Glycyl-Arginine [cytosol]
   Genes: SLC15A2

8071. Transport of IleGlyArg, Extracellular (reversible) (MAR10842_REV_EXP_2)
   H+ [cytosol] + Isolecyl-Glycyl-Arginine [cytosol] → H+ [extracellular] + Isolecyl-Glycyl-Arginine [extracellular]
   Genes: SLC15A2

8072. Transport of IleProLys, Extracellular (MAR10843_EXP_1)
   H+ [extracellular] + Isolecyl-Prolyl-Lysine [extracellular] → H+ [cytosol] + Isolecyl-Prolyl-Lysine [cytosol]
   Genes: SLC15A1

8073. Transport of IleProLys, Extracellular (reversible) (MAR10843_REV_EXP_1)
   H+ [cytosol] + Isolecyl-Prolyl-Lysine [cytosol] → H+ [extracellular] + Isolecyl-Prolyl-Lysine [extracellular]
   Genes: SLC15A1

8074. Transport of IleProLys, Extracellular (MAR10843_EXP_2)
   H+ [extracellular] + Isolecyl-Prolyl-Lysine [extracellular] → H+ [cytosol] + Isolecyl-Prolyl-Lysine [cytosol]
   Genes: SLC15A2

8075. Transport of IleProLys, Extracellular (reversible) (MAR10843_REV_EXP_2)
   H+ [cytosol] + Isolecyl-Prolyl-Lysine [cytosol] → H+ [extracellular] + Isolecyl-Prolyl-Lysine [extracellular]
   Genes: SLC15A2

8076. Transport of IleSerArg, Extracellular (MAR10844_EXP_1)
   H+ [extracellular] + Isolecyl-Seryl-Arginine [extracellular] → H+ [cytosol] + Isolecyl-Seryl-Arginine [cytosol]
   Genes: SLC15A1

8077. Transport of IleSerArg, Extracellular (reversible) (MAR10844_REV_EXP_1)
   H+ [cytosol] + Isolecyl-Seryl-Arginine [cytosol] → H+ [extracellular] + Isolecyl-Seryl-Arginine [extracellular]
   Genes: SLC15A1

8078. Transport of IleSerArg, Extracellular (MAR10844_EXP_2)
   H+ [extracellular] + Isolecyl-Seryl-Arginine [extracellular] → H+ [cytosol] + Isolecyl-Seryl-Arginine [cytosol]
   Genes: SLC15A2

8079. Transport of IleSerArg, Extracellular (reversible) (MAR10844_REV_EXP_2)
   H+ [cytosol] + Isolecyl-Seryl-Arginine [cytosol] → H+ [extracellular] + Isolecyl-Seryl-Arginine [extracellular]
   Genes: SLC15A2

8080. Transport of IleTrpTyr, Extracellular (MAR10845_EXP_1)
   H+ [extracellular] + Isolecyl-Tryptophanyl-Tyrosine [extracellular] → H+ [cytosol] + Isolecyl-Tryptophanyl-Tyrosine [cytosol]
   Genes: SLC15A1

8081. Transport of IleTrpTyr, Extracellular (reversible) (MAR10845_REV_EXP_1)
   H+ [cytosol] + Isolecyl-Tryptophanyl-Tyrosine [cytosol] → H+ [extracellular] + Isolecyl-Tryptophanyl-Tyrosine [extracellular]
   Genes: SLC15A1

8082. Transport of IleTrpTyr, Extracellular (MAR10845_EXP_2)
   H+ [extracellular] + Isolecyl-Tryptophanyl-Tyrosine [extracellular] → H+ [cytosol] + Isolecyl-Tryptophanyl-Tyrosine [cytosol]
   Genes: SLC15A2

8083. Transport of IleTrpTyr, Extracellular (reversible) (MAR10845_REV_EXP_2)
   H+ [cytosol] + Isolecyl-Tryptophanyl-Tyrosine [cytosol] → H+ [extracellular] + Isolecyl-Tryptophanyl-Tyrosine [extracellular]
   Genes: SLC15A2

8084. Transport of LeuAlaArg, Extracellular (MAR10846_EXP_1)
   H+ [extracellular] + Leucyl-Alanyl-Arginine [extracellular] → H+ [cytosol] + Leucyl-Alanyl-Arginine [cytosol]
   Genes: SLC15A1

8085. Transport of LeuAlaArg, Extracellular (reversible) (MAR10846_REV_EXP_1)
   H+ [cytosol] + Leucyl-Alanyl-Arginine [cytosol] → H+ [extracellular] + Leucyl-Alanyl-Arginine [extracellular]
   Genes: SLC15A1

8086. Transport of LeuAlaArg, Extracellular (MAR10846_EXP_2)
   H+ [extracellular] + Leucyl-Alanyl-Arginine [extracellular] → H+ [cytosol] + Leucyl-Alanyl-Arginine [cytosol]
   Genes: SLC15A2

8087. Transport of LeuAlaArg, Extracellular (reversible) (MAR10846_REV_EXP_2)
   H+ [cytosol] + Leucyl-Alanyl-Arginine [cytosol] → H+ [extracellular] + Leucyl-Alanyl-Arginine [extracellular]
   Genes: SLC15A2

8088. Transport of LeuAsnAsp, Extracellular (MAR10847_EXP_1)
   H+ [extracellular] + Leucyl-Asparaginyl-Aspartate [extracellular] → H+ [cytosol] + Leucyl-Asparaginyl-Aspartate [cytosol]
   Genes: SLC15A1

8089. Transport of LeuAsnAsp, Extracellular (reversible) (MAR10847_REV_EXP_1)
   H+ [cytosol] + Leucyl-Asparaginyl-Aspartate [cytosol] → H+ [extracellular] + Leucyl-Asparaginyl-Aspartate [extracellular]
   Genes: SLC15A1

8090. Transport of LeuAsnAsp, Extracellular (MAR10847_EXP_2)
   H+ [extracellular] + Leucyl-Asparaginyl-Aspartate [extracellular] → H+ [cytosol] + Leucyl-Asparaginyl-Aspartate [cytosol]
   Genes: SLC15A2

8091. Transport of LeuAsnAsp, Extracellular (reversible) (MAR10847_REV_EXP_2)
   H+ [cytosol] + Leucyl-Asparaginyl-Aspartate [cytosol] → H+ [extracellular] + Leucyl-Asparaginyl-Aspartate [extracellular]
   Genes: SLC15A2

8092. Transport of LeuAspLys, Extracellular (MAR10848_EXP_1)
   H+ [extracellular] + Leucyl-Aspartyl-Lysine [extracellular] → H+ [cytosol] + Leucyl-Aspartyl-Lysine [cytosol]
   Genes: SLC15A1

8093. Transport of LeuAspLys, Extracellular (reversible) (MAR10848_REV_EXP_1)
   H+ [cytosol] + Leucyl-Aspartyl-Lysine [cytosol] → H+ [extracellular] + Leucyl-Aspartyl-Lysine [extracellular]
   Genes: SLC15A1

8094. Transport of LeuAspLys, Extracellular (MAR10848_EXP_2)
   H+ [extracellular] + Leucyl-Aspartyl-Lysine [extracellular] → H+ [cytosol] + Leucyl-Aspartyl-Lysine [cytosol]
   Genes: SLC15A2

8095. Transport of LeuAspLys, Extracellular (reversible) (MAR10848_REV_EXP_2)
   H+ [cytosol] + Leucyl-Aspartyl-Lysine [cytosol] → H+ [extracellular] + Leucyl-Aspartyl-Lysine [extracellular]
   Genes: SLC15A2

8096. Transport of LeuLeuTrp, Extracellular (MAR10849_EXP_1)
   H+ [extracellular] + Leucyl-Leucyl-Tryptophan [extracellular] → H+ [cytosol] + Leucyl-Leucyl-Tryptophan [cytosol]
   Genes: SLC15A1

8097. Transport of LeuLeuTrp, Extracellular (reversible) (MAR10849_REV_EXP_1)
   H+ [cytosol] + Leucyl-Leucyl-Tryptophan [cytosol] → H+ [extracellular] + Leucyl-Leucyl-Tryptophan [extracellular]
   Genes: SLC15A1

8098. Transport of LeuLeuTrp, Extracellular (MAR10849_EXP_2)
   H+ [extracellular] + Leucyl-Leucyl-Tryptophan [extracellular] → H+ [cytosol] + Leucyl-Leucyl-Tryptophan [cytosol]
   Genes: SLC15A2

8099. Transport of LeuLeuTrp, Extracellular (reversible) (MAR10849_REV_EXP_2)
   H+ [cytosol] + Leucyl-Leucyl-Tryptophan [cytosol] → H+ [extracellular] + Leucyl-Leucyl-Tryptophan [extracellular]
   Genes: SLC15A2

8100. Transport of LeuPro, Extracellular (MAR10850_EXP_1)
   H+ [extracellular] + Leucyl-Proline [extracellular] → H+ [cytosol] + Leucyl-Proline [cytosol]
   Genes: SLC15A1

8101. Transport of LeuPro, Extracellular (reversible) (MAR10850_REV_EXP_1)
   H+ [cytosol] + Leucyl-Proline [cytosol] → H+ [extracellular] + Leucyl-Proline [extracellular]
   Genes: SLC15A1

8102. Transport of LeuPro, Extracellular (MAR10850_EXP_2)
   H+ [extracellular] + Leucyl-Proline [extracellular] → H+ [cytosol] + Leucyl-Proline [cytosol]
   Genes: SLC15A2

8103. Transport of LeuPro, Extracellular (reversible) (MAR10850_REV_EXP_2)
   H+ [cytosol] + Leucyl-Proline [cytosol] → H+ [extracellular] + Leucyl-Proline [extracellular]
   Genes: SLC15A2

8104. Transport of LeuProArg, Extracellular (MAR10851_EXP_1)
   H+ [extracellular] + Leucyl-Prolyl-Arginine [extracellular] → H+ [cytosol] + Leucyl-Prolyl-Arginine [cytosol]
   Genes: SLC15A1

8105. Transport of LeuProArg, Extracellular (reversible) (MAR10851_REV_EXP_1)
   H+ [cytosol] + Leucyl-Prolyl-Arginine [cytosol] → H+ [extracellular] + Leucyl-Prolyl-Arginine [extracellular]
   Genes: SLC15A1

8106. Transport of LeuProArg, Extracellular (MAR10851_EXP_2)
   H+ [extracellular] + Leucyl-Prolyl-Arginine [extracellular] → H+ [cytosol] + Leucyl-Prolyl-Arginine [cytosol]
   Genes: SLC15A2

8107. Transport of LeuProArg, Extracellular (reversible) (MAR10851_REV_EXP_2)
   H+ [cytosol] + Leucyl-Prolyl-Arginine [cytosol] → H+ [extracellular] + Leucyl-Prolyl-Arginine [extracellular]
   Genes: SLC15A2

8108. Transport of LeuSerTrp, Extracellular (MAR10852_EXP_1)
   H+ [extracellular] + Leucyl-Seryl-Tryptophan [extracellular] → H+ [cytosol] + Leucyl-Seryl-Tryptophan [cytosol]
   Genes: SLC15A1

8109. Transport of LeuSerTrp, Extracellular (reversible) (MAR10852_REV_EXP_1)
   H+ [cytosol] + Leucyl-Seryl-Tryptophan [cytosol] → H+ [extracellular] + Leucyl-Seryl-Tryptophan [extracellular]
   Genes: SLC15A1

8110. Transport of LeuSerTrp, Extracellular (MAR10852_EXP_2)
   H+ [extracellular] + Leucyl-Seryl-Tryptophan [extracellular] → H+ [cytosol] + Leucyl-Seryl-Tryptophan [cytosol]
   Genes: SLC15A2

8111. Transport of LeuSerTrp, Extracellular (reversible) (MAR10852_REV_EXP_2)
   H+ [cytosol] + Leucyl-Seryl-Tryptophan [cytosol] → H+ [extracellular] + Leucyl-Seryl-Tryptophan [extracellular]
   Genes: SLC15A2

8112. Transport of LeuTrp, Extracellular (MAR10853_EXP_1)
   H+ [extracellular] + Leucyl-Tryptophan [extracellular] → H+ [cytosol] + Leucyl-Tryptophan [cytosol]
   Genes: SLC15A1

8113. Transport of LeuTrp, Extracellular (reversible) (MAR10853_REV_EXP_1)
   H+ [cytosol] + Leucyl-Tryptophan [cytosol] → H+ [extracellular] + Leucyl-Tryptophan [extracellular]
   Genes: SLC15A1

8114. Transport of LeuTrp, Extracellular (MAR10853_EXP_2)
   H+ [extracellular] + Leucyl-Tryptophan [extracellular] → H+ [cytosol] + Leucyl-Tryptophan [cytosol]
   Genes: SLC15A2

8115. Transport of LeuTrp, Extracellular (reversible) (MAR10853_REV_EXP_2)
   H+ [cytosol] + Leucyl-Tryptophan [cytosol] → H+ [extracellular] + Leucyl-Tryptophan [extracellular]
   Genes: SLC15A2

8116. Transport of LeuTrpArg, Extracellular (MAR10854_EXP_1)
   H+ [extracellular] + Leucyl-Tryptophanyl-Arginine [extracellular] → H+ [cytosol] + Leucyl-Tryptophanyl-Arginine [cytosol]
   Genes: SLC15A1

8117. Transport of LeuTrpArg, Extracellular (reversible) (MAR10854_REV_EXP_1)
   H+ [cytosol] + Leucyl-Tryptophanyl-Arginine [cytosol] → H+ [extracellular] + Leucyl-Tryptophanyl-Arginine [extracellular]
   Genes: SLC15A1

8118. Transport of LeuTrpArg, Extracellular (MAR10854_EXP_2)
   H+ [extracellular] + Leucyl-Tryptophanyl-Arginine [extracellular] → H+ [cytosol] + Leucyl-Tryptophanyl-Arginine [cytosol]
   Genes: SLC15A2

8119. Transport of LeuTrpArg, Extracellular (reversible) (MAR10854_REV_EXP_2)
   H+ [cytosol] + Leucyl-Tryptophanyl-Arginine [cytosol] → H+ [extracellular] + Leucyl-Tryptophanyl-Arginine [extracellular]
   Genes: SLC15A2

8120. Transport of Leutyrtyr, Extracellular (MAR10855_EXP_1)
   H+ [extracellular] + Leucyl-Tyrosyl-Tyrosine [extracellular] → H+ [cytosol] + Leucyl-Tyrosyl-Tyrosine [cytosol]
   Genes: SLC15A1

8121. Transport of Leutyrtyr, Extracellular (reversible) (MAR10855_REV_EXP_1)
   H+ [cytosol] + Leucyl-Tyrosyl-Tyrosine [cytosol] → H+ [extracellular] + Leucyl-Tyrosyl-Tyrosine [extracellular]
   Genes: SLC15A1

8122. Transport of Leutyrtyr, Extracellular (MAR10855_EXP_2)
   H+ [extracellular] + Leucyl-Tyrosyl-Tyrosine [extracellular] → H+ [cytosol] + Leucyl-Tyrosyl-Tyrosine [cytosol]
   Genes: SLC15A2

8123. Transport of Leutyrtyr, Extracellular (reversible) (MAR10855_REV_EXP_2)
   H+ [cytosol] + Leucyl-Tyrosyl-Tyrosine [cytosol] → H+ [extracellular] + Leucyl-Tyrosyl-Tyrosine [extracellular]
   Genes: SLC15A2

8124. Transport of LeuVal, Extracellular (MAR10856_EXP_1)
   H+ [extracellular] + Leucyl-Valine [extracellular] → H+ [cytosol] + Leucyl-Valine [cytosol]
   Genes: SLC15A1

8125. Transport of LeuVal, Extracellular (reversible) (MAR10856_REV_EXP_1)
   H+ [cytosol] + Leucyl-Valine [cytosol] → H+ [extracellular] + Leucyl-Valine [extracellular]
   Genes: SLC15A1

8126. Transport of LeuVal, Extracellular (MAR10856_EXP_2)
   H+ [extracellular] + Leucyl-Valine [extracellular] → H+ [cytosol] + Leucyl-Valine [cytosol]
   Genes: SLC15A2

8127. Transport of LeuVal, Extracellular (reversible) (MAR10856_REV_EXP_2)
   H+ [cytosol] + Leucyl-Valine [cytosol] → H+ [extracellular] + Leucyl-Valine [extracellular]
   Genes: SLC15A2

8128. Transport of LysArgLeu, Extracellular (MAR10857_EXP_1)
   H+ [extracellular] + Lysyl-Arginyl-Leucine [extracellular] → H+ [cytosol] + Lysyl-Arginyl-Leucine [cytosol]
   Genes: SLC15A1

8129. Transport of LysArgLeu, Extracellular (reversible) (MAR10857_REV_EXP_1)
   H+ [cytosol] + Lysyl-Arginyl-Leucine [cytosol] → H+ [extracellular] + Lysyl-Arginyl-Leucine [extracellular]
   Genes: SLC15A1

8130. Transport of LysArgLeu, Extracellular (MAR10857_EXP_2)
   H+ [extracellular] + Lysyl-Arginyl-Leucine [extracellular] → H+ [cytosol] + Lysyl-Arginyl-Leucine [cytosol]
   Genes: SLC15A2

8131. Transport of LysArgLeu, Extracellular (reversible) (MAR10857_REV_EXP_2)
   H+ [cytosol] + Lysyl-Arginyl-Leucine [cytosol] → H+ [extracellular] + Lysyl-Arginyl-Leucine [extracellular]
   Genes: SLC15A2

8132. Transport of LysCysHis, Extracellular (MAR10858_EXP_1)
   H+ [extracellular] + Lysyl-Cysteinyl-Histidine [extracellular] → H+ [cytosol] + Lysyl-Cysteinyl-Histidine [cytosol]
   Genes: SLC15A1

8133. Transport of LysCysHis, Extracellular (reversible) (MAR10858_REV_EXP_1)
   H+ [cytosol] + Lysyl-Cysteinyl-Histidine [cytosol] → H+ [extracellular] + Lysyl-Cysteinyl-Histidine [extracellular]
   Genes: SLC15A1

8134. Transport of LysCysHis, Extracellular (MAR10858_EXP_2)
   H+ [extracellular] + Lysyl-Cysteinyl-Histidine [extracellular] → H+ [cytosol] + Lysyl-Cysteinyl-Histidine [cytosol]
   Genes: SLC15A2

8135. Transport of LysCysHis, Extracellular (reversible) (MAR10858_REV_EXP_2)
   H+ [cytosol] + Lysyl-Cysteinyl-Histidine [cytosol] → H+ [extracellular] + Lysyl-Cysteinyl-Histidine [extracellular]
   Genes: SLC15A2

8136. Transport of LysGlnPhe, Extracellular (MAR10859_EXP_1)
   H+ [extracellular] + Lysyl-Glutaminyl-Phenylalanine [extracellular] → H+ [cytosol] + Lysyl-Glutaminyl-Phenylalanine [cytosol]
   Genes: SLC15A1

8137. Transport of LysGlnPhe, Extracellular (reversible) (MAR10859_REV_EXP_1)
   H+ [cytosol] + Lysyl-Glutaminyl-Phenylalanine [cytosol] → H+ [extracellular] + Lysyl-Glutaminyl-Phenylalanine [extracellular]
   Genes: SLC15A1

8138. Transport of LysGlnPhe, Extracellular (MAR10859_EXP_2)
   H+ [extracellular] + Lysyl-Glutaminyl-Phenylalanine [extracellular] → H+ [cytosol] + Lysyl-Glutaminyl-Phenylalanine [cytosol]
   Genes: SLC15A2

8139. Transport of LysGlnPhe, Extracellular (reversible) (MAR10859_REV_EXP_2)
   H+ [cytosol] + Lysyl-Glutaminyl-Phenylalanine [cytosol] → H+ [extracellular] + Lysyl-Glutaminyl-Phenylalanine [extracellular]
   Genes: SLC15A2

8140. Transport of LysGluGlu, Extracellular (MAR10860_EXP_1)
   H+ [extracellular] + Lysyl-Glutamyl-Glutamate [extracellular] → H+ [cytosol] + Lysyl-Glutamyl-Glutamate [cytosol]
   Genes: SLC15A1

8141. Transport of LysGluGlu, Extracellular (reversible) (MAR10860_REV_EXP_1)
   H+ [cytosol] + Lysyl-Glutamyl-Glutamate [cytosol] → H+ [extracellular] + Lysyl-Glutamyl-Glutamate [extracellular]
   Genes: SLC15A1

8142. Transport of LysGluGlu, Extracellular (MAR10860_EXP_2)
   H+ [extracellular] + Lysyl-Glutamyl-Glutamate [extracellular] → H+ [cytosol] + Lysyl-Glutamyl-Glutamate [cytosol]
   Genes: SLC15A2

8143. Transport of LysGluGlu, Extracellular (reversible) (MAR10860_REV_EXP_2)
   H+ [cytosol] + Lysyl-Glutamyl-Glutamate [cytosol] → H+ [extracellular] + Lysyl-Glutamyl-Glutamate [extracellular]
   Genes: SLC15A2

8144. Transport of LysLysLys, Extracellular (MAR10861_EXP_1)
   H+ [extracellular] + Lysyl-Lysyl-Lysine [extracellular] → H+ [cytosol] + Lysyl-Lysyl-Lysine [cytosol]
   Genes: SLC15A1

8145. Transport of LysLysLys, Extracellular (reversible) (MAR10861_REV_EXP_1)
   H+ [cytosol] + Lysyl-Lysyl-Lysine [cytosol] → H+ [extracellular] + Lysyl-Lysyl-Lysine [extracellular]
   Genes: SLC15A1

8146. Transport of LysLysLys, Extracellular (MAR10861_EXP_2)
   H+ [extracellular] + Lysyl-Lysyl-Lysine [extracellular] → H+ [cytosol] + Lysyl-Lysyl-Lysine [cytosol]
   Genes: SLC15A2

8147. Transport of LysLysLys, Extracellular (reversible) (MAR10861_REV_EXP_2)
   H+ [cytosol] + Lysyl-Lysyl-Lysine [cytosol] → H+ [extracellular] + Lysyl-Lysyl-Lysine [extracellular]
   Genes: SLC15A2

8148. Transport of LysPheIle, Extracellular (MAR10862_EXP_1)
   H+ [extracellular] + Lysyl-Phenylalanyl-Isoleucine [extracellular] → H+ [cytosol] + Lysyl-Phenylalanyl-Isoleucine [cytosol]
   Genes: SLC15A1

8149. Transport of LysPheIle, Extracellular (reversible) (MAR10862_REV_EXP_1)
   H+ [cytosol] + Lysyl-Phenylalanyl-Isoleucine [cytosol] → H+ [extracellular] + Lysyl-Phenylalanyl-Isoleucine [extracellular]
   Genes: SLC15A1

8150. Transport of LysPheIle, Extracellular (MAR10862_EXP_2)
   H+ [extracellular] + Lysyl-Phenylalanyl-Isoleucine [extracellular] → H+ [cytosol] + Lysyl-Phenylalanyl-Isoleucine [cytosol]
   Genes: SLC15A2

8151. Transport of LysPheIle, Extracellular (reversible) (MAR10862_REV_EXP_2)
   H+ [cytosol] + Lysyl-Phenylalanyl-Isoleucine [cytosol] → H+ [extracellular] + Lysyl-Phenylalanyl-Isoleucine [extracellular]
   Genes: SLC15A2

8152. Transport of LysTrpArg, Extracellular (MAR10863_EXP_1)
   H+ [extracellular] + Lysyl-Tryptophanyl-Arginine [extracellular] → H+ [cytosol] + Lysyl-Tryptophanyl-Arginine [cytosol]
   Genes: SLC15A1

8153. Transport of LysTrpArg, Extracellular (reversible) (MAR10863_REV_EXP_1)
   H+ [cytosol] + Lysyl-Tryptophanyl-Arginine [cytosol] → H+ [extracellular] + Lysyl-Tryptophanyl-Arginine [extracellular]
   Genes: SLC15A1

8154. Transport of LysTrpArg, Extracellular (MAR10863_EXP_2)
   H+ [extracellular] + Lysyl-Tryptophanyl-Arginine [extracellular] → H+ [cytosol] + Lysyl-Tryptophanyl-Arginine [cytosol]
   Genes: SLC15A2

8155. Transport of LysTrpArg, Extracellular (reversible) (MAR10863_REV_EXP_2)
   H+ [cytosol] + Lysyl-Tryptophanyl-Arginine [cytosol] → H+ [extracellular] + Lysyl-Tryptophanyl-Arginine [extracellular]
   Genes: SLC15A2

8156. Transport of LysTyrIle, Extracellular (MAR10864_EXP_1)
   H+ [extracellular] + Lysyl-Tyrosyl-Isoleucine [extracellular] → H+ [cytosol] + Lysyl-Tyrosyl-Isoleucine [cytosol]
   Genes: SLC15A1

8157. Transport of LysTyrIle, Extracellular (reversible) (MAR10864_REV_EXP_1)
   H+ [cytosol] + Lysyl-Tyrosyl-Isoleucine [cytosol] → H+ [extracellular] + Lysyl-Tyrosyl-Isoleucine [extracellular]
   Genes: SLC15A1

8158. Transport of LysTyrIle, Extracellular (MAR10864_EXP_2)
   H+ [extracellular] + Lysyl-Tyrosyl-Isoleucine [extracellular] → H+ [cytosol] + Lysyl-Tyrosyl-Isoleucine [cytosol]
   Genes: SLC15A2

8159. Transport of LysTyrIle, Extracellular (reversible) (MAR10864_REV_EXP_2)
   H+ [cytosol] + Lysyl-Tyrosyl-Isoleucine [cytosol] → H+ [extracellular] + Lysyl-Tyrosyl-Isoleucine [extracellular]
   Genes: SLC15A2

8160. Transport of LysValPhe, Extracellular (MAR10865_EXP_1)
   H+ [extracellular] + Lysyl-Valyl-Phenylalanine [extracellular] → H+ [cytosol] + Lysyl-Valyl-Phenylalanine [cytosol]
   Genes: SLC15A1

8161. Transport of LysValPhe, Extracellular (reversible) (MAR10865_REV_EXP_1)
   H+ [cytosol] + Lysyl-Valyl-Phenylalanine [cytosol] → H+ [extracellular] + Lysyl-Valyl-Phenylalanine [extracellular]
   Genes: SLC15A1

8162. Transport of LysValPhe, Extracellular (MAR10865_EXP_2)
   H+ [extracellular] + Lysyl-Valyl-Phenylalanine [extracellular] → H+ [cytosol] + Lysyl-Valyl-Phenylalanine [cytosol]
   Genes: SLC15A2

8163. Transport of LysValPhe, Extracellular (reversible) (MAR10865_REV_EXP_2)
   H+ [cytosol] + Lysyl-Valyl-Phenylalanine [cytosol] → H+ [extracellular] + Lysyl-Valyl-Phenylalanine [extracellular]
   Genes: SLC15A2

8164. Transport of LysValTrp, Extracellular (MAR10866_EXP_1)
   H+ [extracellular] + Lysyl-Valyl-Tryptophan [extracellular] → H+ [cytosol] + Lysyl-Valyl-Tryptophan [cytosol]
   Genes: SLC15A1

8165. Transport of LysValTrp, Extracellular (reversible) (MAR10866_REV_EXP_1)
   H+ [cytosol] + Lysyl-Valyl-Tryptophan [cytosol] → H+ [extracellular] + Lysyl-Valyl-Tryptophan [extracellular]
   Genes: SLC15A1

8166. Transport of LysValTrp, Extracellular (MAR10866_EXP_2)
   H+ [extracellular] + Lysyl-Valyl-Tryptophan [extracellular] → H+ [cytosol] + Lysyl-Valyl-Tryptophan [cytosol]
   Genes: SLC15A2

8167. Transport of LysValTrp, Extracellular (reversible) (MAR10866_REV_EXP_2)
   H+ [cytosol] + Lysyl-Valyl-Tryptophan [cytosol] → H+ [extracellular] + Lysyl-Valyl-Tryptophan [extracellular]
   Genes: SLC15A2

8168. Transport of MetArgLeu, Extracellular (MAR10867_EXP_1)
   H+ [extracellular] + Methionyl-Arginyl-Leucine [extracellular] → H+ [cytosol] + Methionyl-Arginyl-Leucine [cytosol]
   Genes: SLC15A1

8169. Transport of MetArgLeu, Extracellular (reversible) (MAR10867_REV_EXP_1)
   H+ [cytosol] + Methionyl-Arginyl-Leucine [cytosol] → H+ [extracellular] + Methionyl-Arginyl-Leucine [extracellular]
   Genes: SLC15A1